Vitamin B6 metabolism in Acinetobacter baumannii strain 1413216.3
Subsystem of iCN718 strain model 1413216.3, a genome-scale metabolic model of Acinetobacter baumannii strain 1413216.3. It holds 11 reactions and 7 genes.

1. Erythrose 4-phosphate dehydrogenase (E4PD), EC 1.2.1.72
   D-Erythrose 4-phosphate + H2O + NAD+ <=> 4-Phospho-D-erythronate + 2 H+ + NADH  (cytosol)
   Genes: ABAYE2594

2. Erythronate 4-phosphate (4per) dehydrogenase (PERD), EC 1.1.1.290
   4-Phospho-D-erythronate + NAD+ <=> H+ + NADH + 2-Oxo-3-hydroxy-4-phosphobutanoate  (cytosol)
   Genes: ABAYE0853

3. O-Phospho-4-hydroxy-L-threonine:2-oxoglutarate aminotransferase (OHPBAT), EC 2.6.1.52
   L-Glutamate + 2-Oxo-3-hydroxy-4-phosphobutanoate <=> 2-Oxoglutarate + O-Phospho-4-hydroxy-L-threonine  (cytosol)
   Genes: ABAYE0877

4. 4-Hydroxy-L-threonine synthase (4HTHRS), EC 4.2.3, 4.2.3.1
   H2O + O-Phospho-4-hydroxy-L-threonine => 4-Hydroxy-L-threonine + Phosphate  (cytosol)
   Genes: ABAYE3531

5. HT44D
   H+ + NAD+ + O-Phospho-4-hydroxy-L-threonine => 3-Amino-2-oxopropyl phosphate + CO2 + NADH  (cytosol)
   Genes: ABAYE0489

6. P5PSDP
   3-Amino-2-oxopropyl phosphate + 1-deoxy-D-xylulose 5-phosphate + NAD+ => CO2 + 2 H2O + H+ + NADH + Pyridoxine 5'-phosphate + Phosphate  (cytosol)
   Genes: ABAYE0945

7. Pyridoxine 5'-phosphate oxidase (PDX5POi), EC 1.4.3.5
   O2 + Pyridoxine 5'-phosphate => Hydrogen peroxide + Pyridoxal 5'-phosphate  (cytosol)
   Genes: ABAYE0168

8. Pyridoxal 5-phosphate phosphatase (PYDXPP), EC 3.1.3.74
   H2O + Pyridoxal 5'-phosphate => Phosphate + Pyridoxal  (cytosol)

9. Pyridoxine oxidase (PYDXNO), EC 1.1.3.12, 1.4.3.5
   O2 + Pyridoxine <=> Hydrogen peroxide + Pyridoxal  (cytosol)
   Genes: ABAYE0168

10. Pyridoxal oxidase (PYDXO), EC 1.4.3.5
   2 H2O + Ammonium + 0.5 O2 + Pyridoxal <=> 2 Hydrogen peroxide + Pyridoxamine  (cytosol)
   Genes: ABAYE0168

11. Pyridoxamine 5'-phosphate oxidase (PYAM5PO), EC 1.4.3.5
   H2O + O2 + Pyridoxamine 5'-phosphate => Hydrogen peroxide + Ammonium + Pyridoxal 5'-phosphate  (cytosol)
   Genes: ABAYE0168

Genes: ABAYE2594, ABAYE0853, ABAYE0877, ABAYE3531, ABAYE0168, ABAYE0489, ABAYE0945